iCEM (opencobra/cobratoolbox): Fatty acid elongation
Organism: Homo sapiens
17 reactions and 4 genes.

- H+ + NADH + O2 + clupanodonyl CoA → NAD+ + 2 H2O + cervonyl coenzyme A in the peroxisome. Fatty acyl-CoA desaturase (n-C22:5CoA -> n-C22:6CoA), no gene assigned.
- O2 + 5 H+ + 4 NADPH + Malonyl-CoA + arachidonoyl-CoA(4-) → 3 H2O + 4 NADP+ + CO2 + CoA + adrenyl coenzyme A in the cytosol. Fatty-acyl-CoA elongation (n-C20:4CoA), encoded by ELOVL4.
- O2 + 5 H+ + 4 NADPH + Malonyl-CoA + timnodonyl coenzyme A → 3 H2O + 4 NADP+ + CO2 + CoA + clupanodonyl CoA in the cytosol. Fatty-acyl-CoA elongation (n-C20:5CoA), encoded by ELOVL4.
- 9 H+ + 6 NADPH + Acetyl-CoA + 3 Malonyl-CoA → 3 H2O + 6 NADP+ + 3 CO2 + 3 CoA + Octanoyl-CoA (n-C8:0CoA) in the cytosol. Fatty acyl CoA synthase  n C80CoA   lumped reaction (EC 2.3.1.86), encoded by FASN.
- 3 H+ + 2 NADPH + Malonyl-CoA + Octanoyl-CoA (n-C8:0CoA) → H2O + 2 NADP+ + CO2 + CoA + Decanoyl-CoA (n-C10:0CoA) in the cytosol. Fatty acyl CoA synthase  n C100CoA (EC 2.3.1.86), encoded by FASN.
- 3 H+ + 2 NADPH + Malonyl-CoA + Decanoyl-CoA (n-C10:0CoA) → H2O + 2 NADP+ + CO2 + CoA + Dodecanoyl-CoA (n-C12:0CoA) in the cytosol. Fatty acyl CoA synthase  n C120CoA (EC 2.3.1.86), encoded by FASN.
- 3 H+ + 2 NADPH + Malonyl-CoA + Dodecanoyl-CoA (n-C12:0CoA) → H2O + 2 NADP+ + CO2 + CoA + Tetradecanoyl-CoA (n-C14:0CoA) in the cytosol. Fatty acyl CoA synthase  n C140CoA (EC 2.3.1.86), encoded by FASN.
- 3 H+ + 2 NADPH + Malonyl-CoA + Tetradecanoyl-CoA (n-C14:0CoA) → H2O + 2 NADP+ + CO2 + CoA + Palmitoyl-CoA (n-C16:0CoA) in the cytosol. Fatty acyl CoA synthase  n C160CoA (EC 2.3.1.86), encoded by FASN.
- O2 + H+ + NADH + Palmitoyl-CoA (n-C16:0CoA) → 2 H2O + NAD+ + Hexadecenoyl-CoA (n-C16:1CoA) in the cytosol. Palmitoyl-CoA desaturase (n-C16:0CoA -> n-C16:1CoA), encoded by SCD.
- 3 H+ + 2 NADPH + Malonyl-CoA + Palmitoyl-CoA (n-C16:0CoA) → H2O + 2 NADP+ + CO2 + CoA + Stearoyl-CoA (n-C18:0CoA) in the cytosol. Fatty acyl CoA synthase  n C180CoA (EC 2.3.1.86), encoded by FASN.
- O2 + H+ + NADH + Stearoyl-CoA (n-C18:0CoA) → 2 H2O + NAD+ + Octadecenoyl-CoA (n-C18:1CoA) in the cytosol. Stearoyl-CoA desaturase (n-C18:0CoA -> n-C18:1CoA), encoded by SCD.
- O2 + H+ + NADH + Octadecenoyl-CoA (n-C18:1CoA) → 2 H2O + NAD+ + linoelaidyl coenzyme A in the cytosol. Fatty acyl-CoA desaturase (n-C18:1CoA -> n-C18:2CoA), encoded by FADS2.
- O2 + H+ + NADH + Stearoyl-CoA (n-C18:0CoA) → 2 H2O + NAD+ + vaccenyl coenzyme A in the cytosol. Stearoyl-CoA desaturase (n-C18:0CoA -> n-C18:1CoA), encoded by SCD.
- O2 + H+ + NADH + vaccenyl coenzyme A → 2 H2O + NAD+ + linoelaidyl coenzyme A in the cytosol. Fatty acyl-CoA desaturase (n-C18:1CoA -> n-C18:2CoA), encoded by FADS2.
- O2 + H+ + NADH + Stearoyl-CoA (n-C18:0CoA) → 2 H2O + NAD+ + trans-Octadec-2-enoyl-CoA in the cytosol. Stearoyl-CoA desaturase (n-C18:0CoA -> n-C18:1CoA), encoded by SCD.
- O2 + H+ + NADH + trans-Octadec-2-enoyl-CoA → 2 H2O + NAD+ + linoelaidyl coenzyme A in the cytosol. Fatty acyl-CoA desaturase (n-C18:1CoA -> n-C18:2CoA), encoded by FADS2.
- 20 H+ + 14 NADPH + Acetyl-CoA + 7 Malonyl-CoA → 6 H2O + 14 NADP+ + 7 CO2 + 8 CoA + Hexadecanoate (n-C16:0) in the cytosol. B-ketoacyl synthetase (palmitate, n-C16:0) (EC 2.3.1.41, 2.3.1.85), encoded by FASN.

Genes: SCD, FADS2, ELOVL4, FASN